One subsystem of KBase model GCF_000755145.1, a genome-scale metabolic model of Treponema putidum: 3 reactions and 2 genes.
The model file names no subsystems; reactions are grouped by the subsystem or pathway that their identifiers have in BiGG, VMH, KEGG or MetaCyc, so a group may be only a fragment of its pathway.

reaction | equation | compartment | EC | gene rule | PMID
ATP:propanoate phosphotransferase | ATP + Propionate <-> ADP + Propionyl phosphate | cytosol | 2.7.2.1, 2.7.2.15 | JO40_RS06580 | -
propanoyl-CoA:phosphate propanoyltransferase | Phosphate + Propionyl-CoA <-> CoA + Propionyl phosphate | cytosol | 2.3.1.-, 2.3.1.222, 2.3.1.8 | JO40_RS03140 | -
propanoyl-CoA:formate C-propanoyltransferase | CoA + 2-Oxobutyrate -> Formate + Propionyl-CoA | cytosol | 2.3.1.-, 2.3.1.54 | - | -

Genes: JO40_RS03140, JO40_RS06580

Subsystem: Propanoate metabolism